Phenylalanine metabolism - Sphingorhabdus sp. SMR4y
KEGG pathway sfla00360
Organism: Sphingorhabdus sp. SMR4y (Prokaryotes > Bacteria > Alphaproteobacteria > Sphingorhabdus)
The steps and any description are KEGG's general ones. This genome's genes are matched to them by orthology.
Class: Metabolism > Amino acid metabolism

Phenylacetate degradation, phenylaxetate => acetyl-CoA/succinyl-CoA (module M00878, partly present):
1) Phenylacetic acid => Phenylacetyl-CoA. ATP + Phenylacetic acid + CoA <=> AMP + Diphosphate + Phenylacetyl-CoA (R02539, EC 6.2.1.30). Catalysed by phenylacetate-CoA ligase: paaK (SPHFLASMR4Y_02137).
2) Phenylacetyl-CoA => 2-(1,2-Epoxy-1,2-dihydrophenyl)acetyl-CoA. Reaction R09838. No gene is listed for this step.
3) 2-(1,2-Epoxy-1,2-dihydrophenyl)acetyl-CoA <=> 2-Oxepin-2(3H)-ylideneacetyl-CoA (R09837, EC 5.3.3.18). Catalysed by 2-(1,2-epoxy-1,2-dihydrophenyl)acetyl-CoA isomerase: paaG (SPHFLASMR4Y_00817).
4) 2-Oxepin-2(3H)-ylideneacetyl-CoA => 3-Oxo-5,6-dehydrosuberyl-CoA semialdehyde. Reaction R09836. No gene is listed for this step.
5) 3-Oxo-5,6-dehydrosuberyl-CoA semialdehyde => 3-Oxo-5,6-dehydrosuberyl-CoA. Reaction R09820. No gene is listed for this step.
6) 3-Oxo-5,6-dehydrosuberyl-CoA => 5-Carboxy-2-pentenoyl-CoA. 3-Oxo-5,6-dehydrosuberyl-CoA + CoA <=> 5-Carboxy-2-pentenoyl-CoA + Acetyl-CoA (R09839, EC 2.3.1.223). Catalysed by 2-(1,2-epoxy-1,2-dihydrophenyl)acetyl-CoA isomerase: paaG.
7) 5-Carboxy-2-pentenoyl-CoA => (3S)-3-Hydroxyadipyl-CoA. 5-Carboxy-2-pentenoyl-CoA + H2O <=> (3S)-3-Hydroxyadipyl-CoA (R06942, EC 4.2.1.17). Catalysed by enoyl-CoA hydratase: echA8 (SPHFLASMR4Y_00126).
8) (3S)-3-Hydroxyadipyl-CoA => 3-Oxoadipyl-CoA. (3S)-3-Hydroxyadipyl-CoA + NAD+ <=> 3-Oxoadipyl-CoA + NADH + H+ (R06941, EC 1.1.1.157). Catalysed by 3-hydroxybutyryl-CoA dehydrogenase: hbd (SPHFLASMR4Y_01848).
9) 3-Oxoadipyl-CoA => Succinyl-CoA. Reaction R00829. No gene is listed for this step.

Further reactions:
trans-Cinnamate => cis-3-(3-Carboxyethenyl)-3,5-cyclohexadiene-1,2-diol. trans-Cinnamate + Oxygen + NADH + H+ <=> cis-3-(3-Carboxyethenyl)-3,5-cyclohexadiene-1,2-diol + NAD+ (R06783, EC 1.14.12.19). Catalysed by 3-phenylpropionate/trans-cinnamate dioxygenase ferredoxin reductase component: fdr (SPHFLASMR4Y_00997).
trans-3-Hydroxycinnamate => trans-2,3-Dihydroxycinnamate. trans-3-Hydroxycinnamate + Oxygen + NADH + H+ <=> trans-2,3-Dihydroxycinnamate + H2O + NAD+ (R06787, EC 1.14.13.127). Catalysed by 3-(3-hydroxy-phenyl)propionate hydroxylase: mhpA (SPHFLASMR4Y_02977).
3-(3-Hydroxyphenyl)propanoic acid => 3-(2,3-Dihydroxyphenyl)propanoate. 3-(3-Hydroxyphenyl)propanoic acid + Oxygen + NADH + H+ <=> 3-(2,3-Dihydroxyphenyl)propanoate + H2O + NAD+ (R06786, EC 1.14.13.127). Catalysed by 3-(3-hydroxy-phenyl)propionate hydroxylase: mhpA.
Phenylpropanoate => cis-3-(Carboxy-ethyl)-3,5-cyclo-hexadiene-1,2-diol. Phenylpropanoate + Oxygen + NADH + H+ <=> cis-3-(Carboxy-ethyl)-3,5-cyclo-hexadiene-1,2-diol + NAD+ (R06782, EC 1.14.12.19). Catalysed by 3-phenylpropionate/trans-cinnamate dioxygenase ferredoxin reductase component: fdr.
Phenylacetyl-CoA => Phenylacetic acid. Phenylacetyl-CoA + H2O <=> Phenylacetic acid + CoA (R09840, EC 3.1.2.-). Catalysed by acyl-CoA thioesterase: paaI (SPHFLASMR4Y_02979).
Phenylpyruvate <=> L-Phenylalanine. L-Phenylalanine + 2-Oxoglutarate <=> Phenylpyruvate + L-Glutamate (R00694, EC 2.6.1.1, 2.6.1.9). Catalysed by aspartate aminotransferase: SPHFLASMR4Y_03190; histidinol-phosphate aminotransferase: pat (SPHFLASMR4Y_02397).
Phenylpyruvate => 2-Hydroxyphenylacetate. Phenylpyruvate + Oxygen <=> 2-Hydroxyphenylacetate + CO2 (R01372, EC 1.13.11.27). Catalysed by 4-hydroxyphenylpyruvate dioxygenase: hpd (SPHFLASMR4Y_02690).
Phenylacetaldehyde <=> Phenylacetic acid. Phenylacetaldehyde + NAD+ + H2O <=> Phenylacetic acid + NADH + H+ (R02536, EC 1.2.1.39). Catalysed by phenylacetaldehyde dehydrogenase: gabD (SPHFLASMR4Y_02614), gabD (SPHFLASMR4Y_02619).
D-Phenylalanine <=> Phenylpyruvate. D-Phenylalanine + 2-Oxoglutarate <=> Phenylpyruvate + D-Glutamate (R01582, EC 2.6.1.21). Catalysed by D-alanine transaminase: dat (SPHFLASMR4Y_01364).
2-Phenylacetamide => Phenylacetic acid. 2-Phenylacetamide + H2O <=> Phenylacetic acid + Ammonia (R02540, EC 3.5.1.4). Catalysed by amidase: gatA (SPHFLASMR4Y_02188).
L-Phenylalanine => 2-Phenylacetamide. L-Phenylalanine + Oxygen <=> 2-Phenylacetamide + CO2 (R00698, EC 1.11.1.21). Catalysed by catalase-peroxidase: katG (SPHFLASMR4Y_00729), katG (SPHFLASMR4Y_01389).
Phenethylamine <=> Phenylacetaldehyde. Phenethylamine + Oxygen + H2O <=> Phenylacetaldehyde + Ammonia + Hydrogen peroxide (R02613, EC 1.4.3.4). Catalysed by monoamine oxidase: puo (SPHFLASMR4Y_02624).
L-Phenylalanine => L-Tyrosine. Tetrahydrobiopterin + L-Phenylalanine + Oxygen <=> Dihydrobiopterin + L-Tyrosine + H2O (R01795, EC 1.14.16.1). Catalysed by phenylalanine-4-hydroxylase: phhA (SPHFLASMR4Y_00604).
